One subsystem of EaedisUSNM41457 (maureencarey/paradigm), a genome-scale metabolic model of an organism or community that the file does not name: 15 reactions and 14 genes.
The model file names no subsystems; reactions are grouped by the subsystem or pathway that their identifiers have in BiGG, VMH, KEGG or MetaCyc, so a group may be only a fragment of its pathway.

reaction | equation | compartment | EC | gene rule | PMID
Enolase | D-Glycerate 2-phosphate -> H2O + Phosphoenolpyruvate | cytosol | 4.2.1.11 | EDEG_00551-t26_1-p1 | -
Pyruvate kinase | ADP + H+ + Phosphoenolpyruvate -> ATP + Pyruvate | cytosol | 2.7.1.40 | EDEG_01311-t26_1-p1 | -
Pyruvate dehydrogenase | CoA + NAD+ + Pyruvate -> Acetyl-CoA + CO2 + NADH | cytosol | 1.2.4.1, 1.8.1.4, 1.2.1.51, 2.3.1.12 | (EDEG_00762-t26_1-p1 and EDEG_03380-t26_1-p1) or EDEG_03380-t26_1-p1 | -
Hexokinase (D-glucose:ATP) | ATP + D-Glucose -> ADP + D-Glucose 6-phosphate + H+ | cytosol | 2.7.1.2, 2.7.1.1 | EDEG_00794-t26_1-p1 | -
Glucose-6-phosphate isomerase | D-Glucose 6-phosphate -> D-Fructose 6-phosphate | cytosol | 5.3.1.9 | EDEG_00087-t26_1-p1 | -
Phosphofructokinase | ATP + D-Fructose 6-phosphate -> ADP + D-Fructose 1,6-bisphosphate + H+ | cytosol | 2.7.1.11 | (EDEG_01420-t26_1-p1 and EDEG_01420-t26_1-p1) or EDEG_01420-t26_1-p1 | -
Fructose-bisphosphate aldolase | D-Fructose 1,6-bisphosphate <-> Dihydroxyacetone phosphate + Glyceraldehyde 3-phosphate | cytosol | 4.1.2.13 | - | -
Triose-phosphate isomerase | Dihydroxyacetone phosphate -> Glyceraldehyde 3-phosphate | cytosol | 5.3.1.1 | EDEG_00135-t26_1-p1 or EDEG_00881-t26_1-p1 | -
Glyceraldehyde-3-phosphate dehydrogenase | Glyceraldehyde 3-phosphate + NAD+ + Phosphate -> 3-Phospho-D-glyceroyl phosphate + H+ + NADH | cytosol | 1.2.1.12, 1.2.1.59 | EDEG_03190-t26_1-p1 | -
Diphosphoglyceromutase | 3-Phospho-D-glyceroyl phosphate -> 2 3 Disphospho D glycerate + H+ | cytosol | 5.4.2.4 | EDEG_03034-t26_1-p1 | -
Fructose-bisphosphatase | D-Fructose 1,6-bisphosphate + H2O -> D-Fructose 6-phosphate + Phosphate | cytosol | 3.1.3.11 | - | -
Phosphoglycerate mutase | D-Glycerate 2-phosphate -> 3-Phospho-D-glycerate | cytosol | 5.4.2.11, 5.4.2.12, 5.4.2.1 | EDEG_03034-t26_1-p1 or EDEG_03888-t26_1-p1 | -
Phosphoglycerate kinase | 3-Phospho-D-glycerate + ATP -> 3-Phospho-D-glyceroyl phosphate + ADP | cytosol | 2.7.2.3 | EDEG_00881-t26_1-p1 | -
Alcohol dehydrogenase (ethanol, NADP) | Ethanol + NADP+ -> Acetaldehyde + H+ + NADPH | cytosol | 1.1.1.71, 1.1.1.2 | EDEG_00057-t26_1-p1 | -
Phosphoglucomutase | D-Glucose 1-phosphate -> Alpha-D-glucose 6 phosphate | cytosol | 5.4.2.2, 5.4.2.5 | EDEG_03490-t26_1-p1 | -

Subsystem: Glycolysis / Gluconeogenesis